Amino sugar and nucleotide sugar metabolism in an organism or community that the file does not name
Subsystem of 1496.5995.PATRIC.KEGGprot.bhi (csbl/cdifficile_diet_interactions), a genome-scale metabolic model of an organism or community that the file does not name. It holds 17 reactions and 25 genes.
The model file names no subsystems; reactions are grouped by the subsystem or pathway that their identifiers have in BiGG, VMH, KEGG or MetaCyc, so a group may be only a fragment of its pathway.
The model names genes by KEGG entries, such as cdf:CD630_22400. These are probably homologs, not this organism's own genes.

1. N-Acetylneuraminate pyruvate-lyase (N-acetyl-D-mannosamine-forming), EC 4.1.3.3
   5-acetamido-3,5-dideoxy-D-glycero-beta-D-galacto-non-2-ulopyranosonate <-> Pyruvate + N-Acetyl-D-mannosamine  (cytosol)
   Genes: cdf:CD630_22400

2. Protein-N(pai)-phosphohistidine:sugar N(pai)-phosphotransferase, EC 2.7.1.69
   N-Acetylmuramate + Protein N-pros-phosphohistidine <-> 2-acetamido-3-O-[(1R)-1-carboxylatoethyl]-2-deoxy-6-O-phosphonato-beta-D-glucopyranose + Protein histidine  (cytosol)
   Genes: cdf:CD630_31030 or cdf:CD630_30270 or cdc:CD196_2357 or pdc:CDIF630_03341

3. Protein-N(pai)-phosphohistidine:sugar N(pai)-phosphotransferase, EC 2.7.1.69
   N-Acetyl-beta-D-glucosamine + Protein N-pros-phosphohistidine <-> N-Acetyl-D-glucosamine 6-phosphate + Protein histidine  (cytosol)
   Genes: cdc:CD196_2881

4. N-Acetyl-D-glucosamine-6-phosphate amidohydrolase, EC 3.5.1.25
   N-Acetyl-D-glucosamine 6-phosphate + H2O <-> Acetate + D-Glucosamine phosphate  (cytosol)
   Genes: cdc:CD196_0886 or tto:Thethe_02000 or mrub:DEO27_009135 or cdf:CD630_34530

5. Phosphoglucosamine Mutase, EC 5.4.2.10
   D-Glucosamine phosphate <-> D-Glucosamine1-phosphate  (cytosol)
   Genes: cdf:CD630_01190

6. Glucosamine-1-Phosphate N-Acetyltransferase, EC 2.3.1.157
   Acetyl-CoA + D-Glucosamine1-phosphate -> CoA + H+ + N-Acetyl-D-glucosamine1-phosphate  (cytosol)
   Genes: cdf:CD630_35150

7. Udp-N-Acetylglucosamine Diphosphorylase, EC 2.7.7.23
   N-Acetyl-D-glucosamine1-phosphate + UTP <-> PPi + UDP-N-acetylglucosamine  (cytosol)
   Genes: cdf:CD630_35150

8. Phosphoenolpyruvate:Udp-N-Acetyl-D-Glucosamine 1-Carboxyvinyl-Transferase, EC 2.5.1.7
   UDP-N-acetylglucosamine + Phosphoenolpyruvate -> UDP-N-acetylglucosamine enolpyruvate + Phosphate  (cytosol)
   Genes: sox:TM7x_02965 or pdc:CDIF630_00239

9. UDP-N-acetylmuramate:NADP+ oxidoreductase, EC 1.1.1.158, 1.3.1.98
   UDP-MurNAc + NADP <-> NADPH + H+ + UDP-N-acetylglucosamine enolpyruvate  (cytosol)
   Genes: cdf:CD630_34020

10. UDP-N-acetylmuramate:NADP+ oxidoreductase, EC 1.1.1.158, 1.3.1.98
   UDP-MurNAc + NAD <-> NADH + H+ + UDP-N-acetylglucosamine enolpyruvate  (cytosol)
   Genes: cdf:CD630_34020

11. UDP-N-acetyl-D-glucosamine 2-epimerase, EC 5.1.3.14
   UDP-N-acetylglucosamine <-> UDP-N-acetyl-D-mannosamine  (cytosol)
   Genes: cdf:CD630_10330

12. Udp-N-Acetylglucosamine Hydro-Lyase (Inverting; Udp-2-Acetamido-2,6-Dideoxy-Beta-L-Arabino-Hexos-4-Ulose-Forming), EC 4.2.1.115
   UDP-N-acetylglucosamine -> UDP-2-acetamido-2,6-dideoxy-beta-L-arabino-4-hexulose + H2O  (cytosol)
   Genes: gah:GAH_01467

13. Atp:D-Glucosamine 6-Phosphotransferase, EC 2.7.1.1, 2.7.1.8
   GLUM + ATP <-> ADP + H+ + D-Glucosamine phosphate  (cytosol)
   Genes: palb:EJC50_28960 or soh:D1869_12900

14. D-Glucosamine-6-Phosphate Aminohydrolase (Ketol Isomerizing), EC 3.5.99.6
   H2O + D-Glucosamine phosphate <-> NH3 + 6-O-phosphonato-beta-D-fructofuranose  (cytosol)
   Genes: cdf:CD630_10110

15. N-Acetyl-D-glucosamine 6-phosphate 2-epimerase, EC 5.1.3.9
   N-Acetyl-D-glucosamine 6-phosphate <-> N-Acetylmannosamine 6-phosphate  (cytosol)
   Genes: len:LEP3755_23670 or cdf:CD630_22410 or noe:CLI64_15455

16. N-Acetylmuramate 6-Phosphate Hydro-Lyase (N-Acetyl-D-Glucosamine 6-Phosphate Forming), EC 4.2.1.126
   2-acetamido-3-O-[(1R)-1-carboxylatoethyl]-2-deoxy-6-O-phosphonato-beta-D-glucopyranose + H2O <-> D-Lactate + N-Acetyl-D-glucosamine 6-phosphate  (cytosol)
   Genes: cdf:CD630_30460

17. chitobiose N-acetylglucosaminohydrolase, EC 3.2.1.52
   Chitobiose + H2O <-> 2 N-Acetyl-beta-D-glucosamine  (cytosol)
   Genes: abra:BN85314460